NAD metabolism in Streptococcus agalactiae SS1218
Subsystem of AGORA2 Streptococcus agalactiae SS1218, a genome-scale metabolic model of Streptococcus agalactiae SS1218, version 2.01. It holds 10 reactions and 8 genes.

reaction | equation | compartment | EC | gene rule | PMID
NAD Kinase | ATP + NAD+ → ADP + H+ + NADP+ | cytosol | 2.7.1.23 | QZ03_RS04685 | -
NAD kinase (dTTP) | dTTP + NAD+ → dTDP + H+ + NADP+ | cytosol | 2.7.1.23 | QZ03_RS04685 | -
NADH peroxidase | Hydrogen peroxide + H+ + NADH → 2 H2O + NAD+ | cytosol | - | QZ03_RS00190 or QZ03_RS04115 | -
Purine-Nucleoside Phosphorylase | phosphate + N-Ribosylnicotinamide ⇌ H+ + Nicotinamide + alpha-D-Ribose 1-phosphate | cytosol | 2.4.2.-, 2.4.2.1 | QZ03_RS09295 | -
nicotinamidase | H2O + Nicotinamide → Nicotinate + Ammonium | cytosol | 3.5.1.19 | QZ03_RS07120 | -
NAPRTase | H+ + Nicotinate + 5-Phospho-alpha-D-ribose 1-diphosphate → Nicotinate D-ribonucleotide + Diphosphate | cytosol | 2.4.2.11 | QZ03_RS00285 | -
Nicotinate-Nucleotide Adenylyltransferase | ATP + H+ + Nicotinate D-ribonucleotide → Deamino-NAD+ + Diphosphate | cytosol | 2.7.7.1, 2.7.7.18 | 1266068.3.1453_4.peg | -
NAD synthase (nh3) | ATP + Deamino-NAD+ + Ammonium → AMP + H+ + NAD+ + Diphosphate | cytosol | 6.3.1.5, 6.3.5.1 | 1266068.3.55.peg | -
Nicotinate-nucleotide dimethylbenzimidazole phosphoribosyltransferase | 5,6-Dimethylbenzimidazole + Nicotinate D-ribonucleotide → N1-(5-Phospho-alpha-D-ribosyl)-5,6-dimethylbenzimidazole + H+ + Nicotinate | cytosol | 2.4.2.21 | - | -
nucleotide phosphatase | H+ + Nicotinate + alpha-D-Ribose 1-phosphate ⇌ Nicotinate D-ribonucleoside + phosphate | cytosol | 2.4.2.1 | QZ03_RS09295 | -